Purine synthesis in Acidaminococcus intestini
Subsystem of panAcidaminococcus_sp_D21 (opencobra/cobratoolbox), a genome-scale metabolic model of Acidaminococcus intestini. It holds 11 reactions and 10 genes.

reaction | equation | compartment | EC | gene rule | PMID
adenylsuccinate lyase | N6-(1,2-Dicarboxyethyl)-AMP <-> AMP + Fumarate | cytosol | 4.3.2.2 | 563191.3.peg.570 | -
adenylosuccinate lyase | (S)-2-[5-Amino-1-(5-phospho-D-ribosyl)imidazole-4-carboxamido]succinate <-> 5-Amino-1-(5-Phospho-D-ribosyl)imidazole-4-carboxamide + Fumarate | cytosol | 4.3.2.2 | 563191.3.peg.570 | -
Phosphoribosylaminoimidazolecarboxamide Formyltransferase | 10-Formyltetrahydrofolate + 5-Amino-1-(5-Phospho-D-ribosyl)imidazole-4-carboxamide <-> 5-Formamido-1-(5-phospho-D-ribosyl)imidazole-4-carboxamide + 5,6,7,8-Tetrahydrofolate | cytosol | 2.1.2.3 | 563191.3.peg.1258 or 563191.3.peg.1720 | -
IMP Cyclohydrolase | H2O + IMP <-> 5-Formamido-1-(5-phospho-D-ribosyl)imidazole-4-carboxamide | cytosol | 2.1.2.3, 3.5.4.10 | 563191.3.peg.1720 | -
Glutamine Phosphoribosyldiphosphate Amidotransferase | L-glutamine + H2O + 5-Phospho-alpha-D-ribose 1-diphosphate -> L-glutamate + Diphosphate + 5-Phospho-beta-D-ribosylamine | cytosol | 2.4.2.14 | 563191.3.peg.1723 | -
phosphoribosylglycinamide synthetase | ATP + Glycine + 5-Phospho-beta-D-ribosylamine -> ADP + N1-(5-Phospho-D-ribosyl)glycinamide + H+ + phosphate | cytosol | - | 563191.3.peg.1719 | -
phosphoribosylglycinamide formyltransferase, irreversible | 10-Formyltetrahydrofolate + N1-(5-Phospho-D-ribosyl)glycinamide -> N2-Formyl-N1-(5-phospho-D-ribosyl)glycinamide + H+ + 5,6,7,8-Tetrahydrofolate | cytosol | - | 563191.3.peg.1721 | -
Phosphoribosylformylglycinamidine Synthase | ATP + N2-Formyl-N1-(5-phospho-D-ribosyl)glycinamide + L-glutamine + H2O -> ADP + 2-(Formamido)-N1-(5-phospho-D-ribosyl)acetamidine + L-glutamate + H+ + phosphate | cytosol | 6.3.5.3 | 563191.3.peg.212 | -
phosphoribosylaminoimidazole synthase | ATP + 2-(Formamido)-N1-(5-phospho-D-ribosyl)acetamidine -> ADP + 5-amino-1-(5-phospho-D-ribosyl)imidazole + 2 H+ + phosphate | cytosol | 6.3.3.1 | 563191.3.peg.1722 | -
Phosphoribosylaminoimidazole carboxylase | 5-amino-1-(5-phospho-D-ribosyl)imidazole + ATP + Bicarbonate -> 5-amino-1-(5-phospho-D-ribosyl)imidazole-4-carboxylate + ADP + H+ + phosphate | cytosol | - | 563191.3.peg.1724 | -
phosphoribosylaminoimidazolesuccinocarboxamide synthase | 5-amino-1-(5-phospho-D-ribosyl)imidazole-4-carboxylate + L-aspartate + ATP -> (S)-2-[5-Amino-1-(5-phospho-D-ribosyl)imidazole-4-carboxamido]succinate + ADP + H+ + phosphate | cytosol | 6.3.2.6 | 563191.3.peg.1076 | -

Genes: 563191.3.peg.570, 563191.3.peg.1258, 563191.3.peg.1720, 563191.3.peg.1724, 563191.3.peg.1721, 563191.3.peg.1723, 563191.3.peg.1719, 563191.3.peg.1722, 563191.3.peg.1076, 563191.3.peg.212